# Cardiolipin Biosynthesis CL(i-14:0/i-16:0/18:2(9Z,11Z)/20:0) (SMP0516816)

Organism: Mus musculus
Category: Metabolite Pathway / Metabolic

## Description
Cardiolipin (CL) is an important component of the inner mitochondrial membrane where it constitutes about 20% of the total lipid composition. It is essential for the optimal function of numerous enzymes that are involved in mitochondrial energy metabolism (Wikipedia). Cardiolipin biosynthesis occurs mainly in the mitochondria, but there also exists an alternative synthesis route for CDP-diacylglycerol that takes place in the endoplasmic reticulum. This second route may supplement this pathway. All membrane-localized enzymes are coloured dark green in the image. First, dihydroxyacetone phosphate (or glycerone phosphate) from glycolysis is used by the cytosolic enzyme glycerol-3-phosphate dehydrogenase [NAD(+)] to synthesize sn-glycerol 3-phosphate. Second, the mitochondrial outer membrane enzyme glycerol-3-phosphate acyltransferase esterifies an acyl-group to the sn-1 position of sn-glycerol 3-phosphate to form 1-acyl-sn-glycerol 3-phosphate (lysophosphatidic acid or LPA). Third, the enzyme 1-acyl-sn-glycerol-3-phosphate acyltransferase converts LPA into phosphatidic acid (PA or 1,2-diacyl-sn-glycerol 3-phosphate) by esterifying an acyl-group to the sn-2 position of the glycerol backbone. PA is then transferred to the inner mitochondrial membrane to continue cardiolipin synthesis. Fourth, magnesium-dependent phosphatidate cytidylyltransferase catalyzes the conversion of PA into CDP-diacylglycerol. Fifth, CDP-diacylglycerol--glycerol-3-phosphate 3-phosphatidyltransferase synthesizes phosphatidylglycerophosphate (PGP). Sixth, phosphatidylglycerophosphatase and protein-tyrosine phosphatase dephosphorylates PGP to form phosphatidylglycerol (PG). Last, cardiolipin synthase catalyzes the synthesis of cardiolipin by transferring a phosphatidyl group from a second CDP-diacylglycerol to PG. It requires a divalent metal cation cofactor.

## Reactions among these elements
1. Dihydroxyacetone phosphate + NADH => Glycerol 3-phosphate + NAD; enzyme: Glycerol-3-phosphate dehydrogenase [NAD(+)], cytoplasmic (Gpd1)
2. Isotetradecanoyl-CoA + Glycerol 3-phosphate => Coenzyme A + LysoPA(i-14:0/0:0); enzyme: Glycerol-3-phosphate acyltransferase
3. LysoPA(i-14:0/0:0) + Isohexadecanoyl-CoA => PA(i-14:0/i-16:0) + Coenzyme A; enzyme: 1-Acyl-sn-glycerol-3-phosphate acyltransferase epsilon
4. Cytidine triphosphate + PA(i-14:0/i-16:0) => Pyrophosphate + CDP-DG(i-14:0/i-16:0); enzyme: Phosphatidate cytidylyltransferase 2
5. CDP-DG(i-14:0/i-16:0) + Glycerol 3-phosphate => PGP(i-14:0/i-16:0) + Cytidine monophosphate; enzyme: CDP-diacylglycerol--glycerol-3-phosphate 3-phosphatidyltransferase, mitochondrial

## Proteins
Glycerol-3-phosphate dehydrogenase [NAD(+)], cytoplasmic (Gpd1, P13707); Glycerol-3-phosphate dehydrogenase [NAD(+)], cytoplasmic (Gpd1, Q5DTS5); 1-Acyl-sn-glycerol-3-phosphate acyltransferase epsilon (Agpat5, Q9D1E8); 1-acyl-sn-glycerol-3-phosphate acyltransferase epsilon (Agpat5, Q8CGN6); Phosphatidate cytidylyltransferase 2 (Cds2, Q99L43); Phosphatidate cytidylyltransferase 2 (Cds2, Q6NSU1); CDP-diacylglycerol--glycerol-3-phosphate 3-phosphatidyltransferase, mitochondrial (Pgs1, Q8BHF7); CDP-diacylglycerol--glycerol-3-phosphate 3-phosphatidyltransferase, mitochondrial (Pgs1, Q8R4R7); Phosphatidylglycerophosphatase and protein-tyrosine phosphatase 1 (Ptpmt1, Q66GT5); Phosphatidylglycerophosphatase and protein-tyrosine phosphatase 1 (Ptpmt1, Q9D622); Glycerol-3-phosphate acyltransferase; Cardiolipin synthase

## Genes in the diagram
Gpam, Crls1

## Metabolites
CDP-DG(i-14:0/i-16:0); Coenzyme A; Cytidine monophosphate; Cytidine triphosphate; Dihydroxyacetone phosphate; Glycerol 3-phosphate; Hydrogen Ion; Isohexadecanoyl-CoA; Isotetradecanoyl-CoA; LysoPA(i-14:0/0:0); NAD; NADH; PA(i-14:0/i-16:0); PG(16:0/16:0); PGP(i-14:0/i-16:0); Phosphate; Pyrophosphate; Water

## References
PMID 3027100, PMID 3755721, PMID 3015943, PMID 1721057, PMID 16682971, PMID 16141072